AGORA2 Staphylococcus aureus A8115: Heme synthesis
Organism: Staphylococcus aureus A8115
10 reactions and 10 genes.

reaction | equation | compartment | EC | gene rule | PMID
glutamate-1-semialdehyde aminotransferase | L-Glutamate 1-semialdehyde <-> 5-Amino-4-oxopentanoate | cytosol | 5.4.3.8 | SAJG_RS11795 or SAJG_RS10505 | -
Porphobilinogen Synthase | 2 5-Amino-4-oxopentanoate -> 2 H2O + H+ + Porphobilinogen | cytosol | 4.2.1.24 | SAJG_RS11800 | -
Hydroxymethylbilane Synthase | H2O + 4 Porphobilinogen -> Hydroxymethylbilane + 4 Ammonium | cytosol | 2.5.1.61, 4.3.1.8 | SAJG_RS11810 | -
Uroporphyrinogen-Iii Synthase | Hydroxymethylbilane -> H2O + Uroporphyrinogen III | cytosol | 4.2.1.75 | SAJG_RS11805 | -
Uroporphyrinogen Decarboxylase (Uroporphyrinogen Iii) | 4 H+ + Uroporphyrinogen III -> 4 CO2 + Coproporphyrinogen III | cytosol | 4.1.1.37 | SAJG_RS12605 | -
Coproporphyrinogen Oxidase (O2 Required) | Coproporphyrinogen III + 2 H+ + O2 -> 2 CO2 + 2 H2O + Protoporphyrinogen IX | cytosol | 1.3.3.3 | SAJG_RS11435 | -
protoporphyrin hydrolase | 3 O2 + 2 Protoporphyrinogen IX -> 6 H2O + 2 Protoporphyrin | cytosol | 1.3.3.4 | SAJG_RS12595 | -
Ferrochelatase, Cytosol | Fe2+ + Protoporphyrin -> 2 H+ + Protoheme | cytosol | - | SAJG_RS12600 | -
Heme O synthase | Farnesyl diphosphate + H2O + Protoheme -> Heme O + Diphosphate | cytosol | 2.5.1.- | SAJG_RS10265 | -
uroporphyrinogen decarboxylase (uroporphyrinogen I) | UroporphyrinogenI + 4 H+ -> 4 CO2 + Coproporphyrinogen I | cytosol | 4.1.1.37 | SAJG_RS12605 | -

Genes: SAJG_RS11435, SAJG_RS12600, SAJG_RS11795, SAJG_RS10505, SAJG_RS10265, SAJG_RS11810, SAJG_RS11800, SAJG_RS12595, SAJG_RS11805, SAJG_RS12605